Cardiolipin Biosynthesis CL(11:0/i-13:0/23:0/24:0) (SMP0614108)

Organism: Rattus norvegicus
Category: Metabolite Pathway / Metabolic
Propagated by homology from SMP0187305

Description
Cardiolipin (CL) is an important component of the inner mitochondrial membrane where it constitutes about 20% of the total lipid composition. It is essential for the optimal function of numerous enzymes that are involved in mitochondrial energy metabolism (Wikipedia). Cardiolipin biosynthesis occurs mainly in the mitochondria, but there also exists an alternative synthesis route for CDP-diacylglycerol that takes place in the endoplasmic reticulum. This second route may supplement this pathway. All membrane-localized enzymes are coloured dark green in the image. First, dihydroxyacetone phosphate (or glycerone phosphate) from glycolysis is used by the cytosolic enzyme glycerol-3-phosphate dehydrogenase [NAD(+)] to synthesize sn-glycerol 3-phosphate. Second, the mitochondrial outer membrane enzyme glycerol-3-phosphate acyltransferase esterifies an acyl-group to the sn-1 position of sn-glycerol 3-phosphate to form 1-acyl-sn-glycerol 3-phosphate (lysophosphatidic acid or LPA). Third, the enzyme 1-acyl-sn-glycerol-3-phosphate acyltransferase converts LPA into phosphatidic acid (PA or 1,2-diacyl-sn-glycerol 3-phosphate) by esterifying an acyl-group to the sn-2 position of the glycerol backbone. PA is then transferred to the inner mitochondrial membrane to continue cardiolipin synthesis. Fourth, magnesium-dependent phosphatidate cytidylyltransferase catalyzes the conversion of PA into CDP-diacylglycerol. Fifth, CDP-diacylglycerol--glycerol-3-phosphate 3-phosphatidyltransferase synthesizes phosphatidylglycerophosphate (PGP). Sixth, phosphatidylglycerophosphatase and protein-tyrosine phosphatase dephosphorylates PGP to form phosphatidylglycerol (PG). Last, cardiolipin synthase catalyzes the synthesis of cardiolipin by transferring a phosphatidyl group from a second CDP-diacylglycerol to PG. It requires a divalent metal cation cofactor.

References
PMID 15057822, PMID 22673903, PMID 15489334, PMID 15632090